# Fatty acid biosynthesis - Salmonella enterica subsp. enterica serovar Typhimurium U288
KEGG pathway setu00061
Organism: Salmonella enterica subsp. enterica serovar Typhimurium U288 (Prokaryotes > Bacteria > Enterobacteria > Salmonella)
The steps and any description are KEGG's general ones. This genome's genes are matched to them by orthology.
Class: Metabolism > Lipid metabolism

## Fatty acid biosynthesis, elongation (module M00083, complete in this genome)
1. Acetyl-[acyl-carrier protein] + Malonyl-[acyl-carrier protein] => Acetoacetyl-[acp]. Acetyl-[acyl-carrier protein] + Malonyl-[acyl-carrier protein] <=> Acetoacetyl-[acp] + CO2 + Acyl-carrier protein (R04355, EC 2.3.1.179, 2.3.1.41). Catalysed by 3-oxoacyl-[acyl-carrier-protein] synthase I: STU288_08275; 3-oxoacyl-[acyl-carrier-protein] synthase II: STU288_02315.
2. Acetoacetyl-[acp] <=> (3R)-3-Hydroxybutanoyl-[acyl-carrier protein]. (3R)-3-Hydroxybutanoyl-[acyl-carrier protein] + NADP+ <=> Acetoacetyl-[acp] + NADPH + H+ (R04533, EC 1.1.1.100). Catalysed by 3-oxoacyl-[acyl-carrier protein] reductase: fabG (STU288_02305).
3. (3R)-3-Hydroxybutanoyl-[acyl-carrier protein] <=> But-2-enoyl-[acyl-carrier protein]. (3R)-3-Hydroxybutanoyl-[acyl-carrier protein] <=> But-2-enoyl-[acyl-carrier protein] + H2O (R04428, EC 4.2.1.59). Catalysed by 3-hydroxyacyl-[acyl-carrier protein] dehydratase / trans-2-decenoyl-[acyl-carrier protein] isomerase: STU288_01680; 3-hydroxyacyl-[acyl-carrier-protein] dehydratase: fabZ (STU288_01145).
4. But-2-enoyl-[acyl-carrier protein] <=> Butyryl-[acp]. Butyryl-[acp] + NAD+ <=> But-2-enoyl-[acyl-carrier protein] + NADH + H+ (R04429, EC 1.3.1.9). Catalysed by enoyl-[acyl-carrier protein] reductase I: STU288_04870. Alternatively: Butyryl-[acp] + NADP+ <=> But-2-enoyl-[acyl-carrier protein] + NADPH + H+ (R04430, EC 1.3.1.10). Catalysed by enoyl-[acyl-carrier protein] reductase I: STU288_04870.
5. Butyryl-[acp] + Malonyl-[acyl-carrier protein] => 3-Oxohexanoyl-[acp]. Butyryl-[acp] + Malonyl-[acyl-carrier protein] <=> 3-Oxohexanoyl-[acp] + CO2 + Acyl-carrier protein (R04952, EC 2.3.1.179, 2.3.1.41). Catalysed by 3-oxoacyl-[acyl-carrier-protein] synthase I: STU288_08275; 3-oxoacyl-[acyl-carrier-protein] synthase II: STU288_02315.
6. 3-Oxohexanoyl-[acp] <=> (3R)-3-Hydroxyhexanoyl-[acyl-carrier protein]. (3R)-3-Hydroxyhexanoyl-[acyl-carrier protein] + NADP+ <=> 3-Oxohexanoyl-[acp] + NADPH + H+ (R04953, EC 1.1.1.100). Catalysed by 3-oxoacyl-[acyl-carrier protein] reductase: fabG.
7. (3R)-3-Hydroxyhexanoyl-[acyl-carrier protein] <=> trans-Hex-2-enoyl-[acp]. (3R)-3-Hydroxyhexanoyl-[acyl-carrier protein] <=> trans-Hex-2-enoyl-[acp] + H2O (R04954, EC 4.2.1.59). Catalysed by 3-hydroxyacyl-[acyl-carrier protein] dehydratase / trans-2-decenoyl-[acyl-carrier protein] isomerase: STU288_01680; 3-hydroxyacyl-[acyl-carrier-protein] dehydratase: fabZ.
8. trans-Hex-2-enoyl-[acp] <=> Hexanoyl-[acp]. Hexanoyl-[acp] + NAD+ <=> trans-Hex-2-enoyl-[acp] + NADH + H+ (R04955, EC 1.3.1.9). Catalysed by enoyl-[acyl-carrier protein] reductase I: STU288_04870. Alternatively: Hexanoyl-[acp] + NADP+ <=> trans-Hex-2-enoyl-[acp] + NADPH + H+ (R04956, EC 1.3.1.10). Catalysed by enoyl-[acyl-carrier protein] reductase I: STU288_04870.
9. Hexanoyl-[acp] + Malonyl-[acyl-carrier protein] => 3-Oxooctanoyl-[acp]. Hexanoyl-[acp] + Malonyl-[acyl-carrier protein] <=> 3-Oxooctanoyl-[acp] + CO2 + Acyl-carrier protein (R04957, EC 2.3.1.179, 2.3.1.41). Catalysed by 3-oxoacyl-[acyl-carrier-protein] synthase I: STU288_08275; 3-oxoacyl-[acyl-carrier-protein] synthase II: STU288_02315.
10. 3-Oxooctanoyl-[acp] <=> (3R)-3-Hydroxyoctanoyl-[acyl-carrier protein]. (3R)-3-Hydroxyoctanoyl-[acyl-carrier protein] + NADP+ <=> 3-Oxooctanoyl-[acp] + NADPH + H+ (R04536, EC 1.1.1.100). Catalysed by 3-oxoacyl-[acyl-carrier protein] reductase: fabG.
11. (3R)-3-Hydroxyoctanoyl-[acyl-carrier protein] <=> trans-Oct-2-enoyl-[acp]. (3R)-3-Hydroxyoctanoyl-[acyl-carrier protein] <=> trans-Oct-2-enoyl-[acp] + H2O (R04537, EC 4.2.1.59). Catalysed by 3-hydroxyacyl-[acyl-carrier protein] dehydratase / trans-2-decenoyl-[acyl-carrier protein] isomerase: STU288_01680; 3-hydroxyacyl-[acyl-carrier-protein] dehydratase: fabZ.
12. trans-Oct-2-enoyl-[acp] <=> Octanoyl-[acp]. Octanoyl-[acp] + NAD+ <=> trans-Oct-2-enoyl-[acp] + NADH + H+ (R04958, EC 1.3.1.9). Catalysed by enoyl-[acyl-carrier protein] reductase I: STU288_04870. Alternatively: Octanoyl-[acp] + NADP+ <=> trans-Oct-2-enoyl-[acp] + NADPH + H+ (R04959, EC 1.3.1.10). Catalysed by enoyl-[acyl-carrier protein] reductase I: STU288_04870.
13. Octanoyl-[acp] + Malonyl-[acyl-carrier protein] => 3-Oxodecanoyl-[acp]. Octanoyl-[acp] + Malonyl-[acyl-carrier protein] <=> 3-Oxodecanoyl-[acp] + CO2 + Acyl-carrier protein (R04960, EC 2.3.1.179, 2.3.1.41). Catalysed by 3-oxoacyl-[acyl-carrier-protein] synthase I: STU288_08275; 3-oxoacyl-[acyl-carrier-protein] synthase II: STU288_02315.
14. 3-Oxodecanoyl-[acp] <=> (3R)-3-Hydroxydecanoyl-[acyl-carrier protein]. (3R)-3-Hydroxydecanoyl-[acyl-carrier protein] + NADP+ <=> 3-Oxodecanoyl-[acp] + NADPH (R04534, EC 1.1.1.100). Catalysed by 3-oxoacyl-[acyl-carrier protein] reductase: fabG.
15. (3R)-3-Hydroxydecanoyl-[acyl-carrier protein] <=> trans-Dec-2-enoyl-[acp]. (3R)-3-Hydroxydecanoyl-[acyl-carrier protein] <=> trans-Dec-2-enoyl-[acp] + H2O (R04535, EC 4.2.1.59). Catalysed by 3-hydroxyacyl-[acyl-carrier protein] dehydratase / trans-2-decenoyl-[acyl-carrier protein] isomerase: STU288_01680; 3-hydroxyacyl-[acyl-carrier-protein] dehydratase: fabZ.
16. trans-Dec-2-enoyl-[acp] <=> Decanoyl-[acp]. Decanoyl-[acp] + NAD+ <=> trans-Dec-2-enoyl-[acp] + NADH + H+ (R04961, EC 1.3.1.9). Catalysed by enoyl-[acyl-carrier protein] reductase I: STU288_04870. Alternatively: Decanoyl-[acp] + NADP+ <=> trans-Dec-2-enoyl-[acp] + NADPH + H+ (R04962, EC 1.3.1.10). Catalysed by enoyl-[acyl-carrier protein] reductase I: STU288_04870.
17. Decanoyl-[acp] + Malonyl-[acyl-carrier protein] => 3-Oxododecanoyl-[acp]. Decanoyl-[acp] + Malonyl-[acyl-carrier protein] <=> 3-Oxododecanoyl-[acp] + CO2 + Acyl-carrier protein (R04963, EC 2.3.1.179, 2.3.1.41). Catalysed by 3-oxoacyl-[acyl-carrier-protein] synthase I: STU288_08275; 3-oxoacyl-[acyl-carrier-protein] synthase II: STU288_02315.
18. 3-Oxododecanoyl-[acp] <=> (3R)-3-Hydroxydodecanoyl-[acyl-carrier protein]. (3R)-3-Hydroxydodecanoyl-[acyl-carrier protein] + NADP+ <=> 3-Oxododecanoyl-[acp] + NADPH + H+ (R04964, EC 1.1.1.100). Catalysed by 3-oxoacyl-[acyl-carrier protein] reductase: fabG.
19. (3R)-3-Hydroxydodecanoyl-[acyl-carrier protein] <=> trans-Dodec-2-enoyl-[acp]. (3R)-3-Hydroxydodecanoyl-[acyl-carrier protein] <=> trans-Dodec-2-enoyl-[acp] + H2O (R04965, EC 4.2.1.59). Catalysed by 3-hydroxyacyl-[acyl-carrier protein] dehydratase / trans-2-decenoyl-[acyl-carrier protein] isomerase: STU288_01680; 3-hydroxyacyl-[acyl-carrier-protein] dehydratase: fabZ.
20. trans-Dodec-2-enoyl-[acp] <=> Dodecanoyl-[acyl-carrier protein]. Dodecanoyl-[acyl-carrier protein] + NAD+ <=> trans-Dodec-2-enoyl-[acp] + NADH + H+ (R04724, EC 1.3.1.9). Catalysed by enoyl-[acyl-carrier protein] reductase I: STU288_04870. Alternatively: Dodecanoyl-[acyl-carrier protein] + NADP+ <=> trans-Dodec-2-enoyl-[acp] + NADPH + H+ (R04725, EC 1.3.1.10). Catalysed by enoyl-[acyl-carrier protein] reductase I: STU288_04870.
21. Dodecanoyl-[acyl-carrier protein] + Malonyl-[acyl-carrier protein] => 3-Oxotetradecanoyl-[acp]. Dodecanoyl-[acyl-carrier protein] + Malonyl-[acyl-carrier protein] <=> 3-Oxotetradecanoyl-[acp] + CO2 + Acyl-carrier protein (R04726, EC 2.3.1.179, 2.3.1.41). Catalysed by 3-oxoacyl-[acyl-carrier-protein] synthase I: STU288_08275; 3-oxoacyl-[acyl-carrier-protein] synthase II: STU288_02315.
22. 3-Oxotetradecanoyl-[acp] <=> (3R)-3-Hydroxytetradecanoyl-[acyl-carrier protein]. (3R)-3-Hydroxytetradecanoyl-[acyl-carrier protein] + NADP+ <=> 3-Oxotetradecanoyl-[acp] + NADPH + H+ (R04566, EC 1.1.1.100). Catalysed by 3-oxoacyl-[acyl-carrier protein] reductase: fabG.
23. (3R)-3-Hydroxytetradecanoyl-[acyl-carrier protein] <=> trans-Tetradec-2-enoyl-[acp]. (3R)-3-Hydroxytetradecanoyl-[acyl-carrier protein] <=> trans-Tetradec-2-enoyl-[acp] + H2O (R04568, EC 4.2.1.59). Catalysed by 3-hydroxyacyl-[acyl-carrier protein] dehydratase / trans-2-decenoyl-[acyl-carrier protein] isomerase: STU288_01680; 3-hydroxyacyl-[acyl-carrier-protein] dehydratase: fabZ.
24. trans-Tetradec-2-enoyl-[acp] <=> Tetradecanoyl-[acp]. Tetradecanoyl-[acp] + NAD+ <=> trans-Tetradec-2-enoyl-[acp] + NADH + H+ (R04966, EC 1.3.1.9). Catalysed by enoyl-[acyl-carrier protein] reductase I: STU288_04870. Alternatively: Tetradecanoyl-[acp] + NADP+ <=> trans-Tetradec-2-enoyl-[acp] + NADPH + H+ (R04967, EC 1.3.1.10). Catalysed by enoyl-[acyl-carrier protein] reductase I: STU288_04870.
25. Tetradecanoyl-[acp] + Malonyl-[acyl-carrier protein] => 3-Oxohexadecanoyl-[acp]. Tetradecanoyl-[acp] + Malonyl-[acyl-carrier protein] <=> 3-Oxohexadecanoyl-[acp] + CO2 + Acyl-carrier protein (R04968, EC 2.3.1.179, 2.3.1.41). Catalysed by 3-oxoacyl-[acyl-carrier-protein] synthase I: STU288_08275; 3-oxoacyl-[acyl-carrier-protein] synthase II: STU288_02315.
26. 3-Oxohexadecanoyl-[acp] <=> (3R)-3-Hydroxypalmitoyl-[acyl-carrier protein]. (3R)-3-Hydroxypalmitoyl-[acyl-carrier protein] + NADP+ <=> 3-Oxohexadecanoyl-[acp] + NADPH + H+ (R04543, EC 1.1.1.100). Catalysed by 3-oxoacyl-[acyl-carrier protein] reductase: fabG.
27. (3R)-3-Hydroxypalmitoyl-[acyl-carrier protein] <=> trans-Hexadec-2-enoyl-[acp]. (3R)-3-Hydroxypalmitoyl-[acyl-carrier protein] <=> trans-Hexadec-2-enoyl-[acp] + H2O (R04544, EC 4.2.1.59). Catalysed by 3-hydroxyacyl-[acyl-carrier protein] dehydratase / trans-2-decenoyl-[acyl-carrier protein] isomerase: STU288_01680; 3-hydroxyacyl-[acyl-carrier-protein] dehydratase: fabZ.
28. trans-Hexadec-2-enoyl-[acp] <=> Hexadecanoyl-[acp]. Hexadecanoyl-[acp] + NAD+ <=> trans-Hexadec-2-enoyl-[acp] + NADH + H+ (R04969, EC 1.3.1.9). Catalysed by enoyl-[acyl-carrier protein] reductase I: STU288_04870. Alternatively: Hexadecanoyl-[acp] + NADP+ <=> trans-Hexadec-2-enoyl-[acp] + NADPH + H+ (R04970, EC 1.3.1.10). Catalysed by enoyl-[acyl-carrier protein] reductase I: STU288_04870.

## Fatty acid biosynthesis, initiation (module M00082, complete in this genome)
1. Acetyl-CoA <=> Malonyl-CoA. ATP + Acetyl-CoA + HCO3- <=> ADP + Orthophosphate + Malonyl-CoA (R00742, EC 6.4.1.2). Catalysed by acetyl-CoA carboxylase, biotin carboxylase subunit: STU288_17125; acetyl-CoA carboxylase carboxyl transferase subunit alpha: STU288_01170; acetyl-CoA carboxylase carboxyl transferase subunit beta: STU288_08215; acetyl-CoA carboxylase biotin carboxyl carrier protein: STU288_17120.
2. Malonyl-CoA => Malonyl-[acyl-carrier protein]. Malonyl-CoA + Acyl-carrier protein <=> CoA + Malonyl-[acyl-carrier protein] (R01626, EC 2.3.1.39). Catalysed by [acyl-carrier-protein] S-malonyltransferase: STU288_02300.
3. From the substrate of step 1: Acetyl-CoA => Acetyl-[acyl-carrier protein]. Reaction R01624. No gene is listed for this step.
4. Acetyl-[acyl-carrier protein] + Malonyl-[acyl-carrier protein] => Acetoacetyl-[acp]. Reaction R04355 (STU288_08275, STU288_02315), as in step 1 of module M00083.
* Alternative to steps 3-4: Acetyl-CoA + Malonyl-[acyl-carrier protein] => Acetoacetyl-[acp]. Acetyl-CoA + Malonyl-[acyl-carrier protein] <=> Acetoacetyl-[acp] + CoA + CO2 (R10707, EC 2.3.1.180). Catalysed by 3-oxoacyl-[acyl-carrier-protein] synthase III: STU288_02295.

## Further reactions
* Hexadecanoic acid => Palmitoyl-CoA. ATP + Hexadecanoic acid + CoA <=> AMP + Palmitoyl-CoA + Diphosphate (R01280, EC 6.2.1.3). Catalysed by long-chain-fatty-acid---CoA ligase: STU288_05455.
* Acyl-[acyl-carrier protein] + Malonyl-[acyl-carrier protein] => 3-Oxoacyl-[acyl-carrier protein]. Acyl-[acyl-carrier protein] + Malonyl-[acyl-carrier protein] <=> 3-Oxoacyl-[acyl-carrier protein] + CO2 + Acyl-carrier protein (R02768, EC 2.3.1.179, 2.3.1.41). Catalysed by 3-oxoacyl-[acyl-carrier-protein] synthase I: STU288_08275; 3-oxoacyl-[acyl-carrier-protein] synthase II: STU288_02315.
* 3-Oxoacyl-[acyl-carrier protein] <=> (3R)-3-Hydroxyacyl-[acyl-carrier protein]. (3R)-3-Hydroxyacyl-[acyl-carrier protein] + NADP+ <=> 3-Oxoacyl-[acyl-carrier protein] + NADPH + H+ (R02767, EC 1.1.1.100). Catalysed by 3-oxoacyl-[acyl-carrier protein] reductase: fabG.
* (3R)-3-Hydroxyacyl-[acyl-carrier protein] <=> trans-2,3-Dehydroacyl-[acyl-carrier protein]. (3R)-3-Hydroxyacyl-[acyl-carrier protein] <=> trans-2,3-Dehydroacyl-[acyl-carrier protein] + H2O (R10208, EC 4.2.1.59). Catalysed by 3-hydroxyacyl-[acyl-carrier protein] dehydratase / trans-2-decenoyl-[acyl-carrier protein] isomerase: STU288_01680; 3-hydroxyacyl-[acyl-carrier-protein] dehydratase: fabZ.
* trans-2,3-Dehydroacyl-[acyl-carrier protein] <=> Acyl-[acyl-carrier protein]. Acyl-[acyl-carrier protein] + NAD+ <=> trans-2,3-Dehydroacyl-[acyl-carrier protein] + NADH + H+ (R01403, EC 1.3.1.9). Catalysed by enoyl-[acyl-carrier protein] reductase I: STU288_04870.
* trans-2,3-Dehydroacyl-[acyl-carrier protein] <=> Acyl-[acyl-carrier protein]. Acyl-[acyl-carrier protein] + NADP+ <=> trans-2,3-Dehydroacyl-[acyl-carrier protein] + NADPH + H+ (R01404, EC 1.3.1.10). Catalysed by enoyl-[acyl-carrier protein] reductase I: STU288_04870.
* Hexadecanoyl-[acp] + Malonyl-[acyl-carrier protein] => 3-Oxostearoyl-[acp]. Hexadecanoyl-[acp] + Malonyl-[acyl-carrier protein] <=> 3-Oxostearoyl-[acp] + Acyl-carrier protein + CO2 (R07762, EC 2.3.1.179, 2.3.1.41). Catalysed by 3-oxoacyl-[acyl-carrier-protein] synthase I: STU288_08275; 3-oxoacyl-[acyl-carrier-protein] synthase II: STU288_02315.
* 3-Oxostearoyl-[acp] <=> (3R)-3-Hydroxyoctadecanoyl-[acyl-carrier protein]. 3-Oxostearoyl-[acp] + NADPH + H+ <=> (3R)-3-Hydroxyoctadecanoyl-[acyl-carrier protein] + NADP+ (R07763, EC 1.1.1.100). Catalysed by 3-oxoacyl-[acyl-carrier protein] reductase: fabG.
* (3R)-3-Hydroxyoctadecanoyl-[acyl-carrier protein] <=> (2E)-Octadecenoyl-[acp]. (3R)-3-Hydroxyoctadecanoyl-[acyl-carrier protein] <=> (2E)-Octadecenoyl-[acp] + H2O (R07764, EC 2.3.1.-, 4.2.1.-). Catalysed by 3-hydroxyacyl-[acyl-carrier-protein] dehydratase: fabZ.
* (2E)-Octadecenoyl-[acp] <=> Octadecanoyl-[acyl-carrier protein]. (2E)-Octadecenoyl-[acp] + NADH + H+ <=> Octadecanoyl-[acyl-carrier protein] + NAD+ (R07765, EC 1.3.1.9). Catalysed by enoyl-[acyl-carrier protein] reductase I: STU288_04870.
* trans-Dec-2-enoyl-[acp] <=> cis-Dec-3-enoyl-[acp] (R07639, EC 5.3.3.14). Catalysed by 3-hydroxyacyl-[acyl-carrier protein] dehydratase / trans-2-decenoyl-[acyl-carrier protein] isomerase: STU288_01680.
* Long-chain fatty acid => Long-chain acyl-CoA. ATP + Long-chain fatty acid + CoA <=> AMP + Diphosphate + Long-chain acyl-CoA (R00390, EC 6.2.1.3). Catalysed by long-chain-fatty-acid---CoA ligase: STU288_05455.

## Compounds on the reference map, across all species
Acetyl-CoA; Malonyl-CoA; Palmitoyl-CoA; Acyl-[acyl-carrier protein]; Acyl-carrier protein; Hexadecanoic acid; Malonate; Long-chain fatty acid; 3-Oxoacyl-[acyl-carrier protein]; trans-2,3-Dehydroacyl-[acyl-carrier protein]; (9Z)-Octadecenoic acid; Oleoyl-[acyl-carrier protein]; Malonyl-[acyl-carrier protein]; (3R)-3-Hydroxyacyl-[acyl-carrier protein]; Octadecanoic acid; Decanoic acid; Dodecanoic acid; Long-chain acyl-CoA; Acetyl-[acyl-carrier protein]; Octadecanoyl-[acyl-carrier protein]; cis-Dec-3-enoyl-[acp]; But-2-enoyl-[acyl-carrier protein]; (3R)-3-Hydroxybutanoyl-[acyl-carrier protein]; (3R)-3-Hydroxydecanoyl-[acyl-carrier protein]; (3R)-3-Hydroxyoctanoyl-[acyl-carrier protein]; (3R)-3-Hydroxypalmitoyl-[acyl-carrier protein]; (3R)-3-Hydroxytetradecanoyl-[acyl-carrier protein]; Dodecanoyl-[acyl-carrier protein]; Acetoacetyl-[acp]; Butyryl-[acp]; 3-Oxohexanoyl-[acp]; (3R)-3-Hydroxyhexanoyl-[acyl-carrier protein]; trans-Hex-2-enoyl-[acp]; Hexanoyl-[acp]; 3-Oxooctanoyl-[acp]; trans-Oct-2-enoyl-[acp]; Octanoyl-[acp]; 3-Oxodecanoyl-[acp]; trans-Dec-2-enoyl-[acp]; Decanoyl-[acp]; 3-Oxododecanoyl-[acp]; (3R)-3-Hydroxydodecanoyl-[acyl-carrier protein]; trans-Dodec-2-enoyl-[acp]; 3-Oxotetradecanoyl-[acp]; trans-Tetradec-2-enoyl-[acp]; Tetradecanoyl-[acp]; 3-Oxohexadecanoyl-[acp]; trans-Hexadec-2-enoyl-[acp]; Hexadecanoyl-[acp]; Octanoic acid; Tetradecanoic acid; (9Z)-Hexadecenoic acid; 3-Oxostearoyl-[acp]; (3R)-3-Hydroxyoctadecanoyl-[acyl-carrier protein]; (2E)-Octadecenoyl-[acp]; Hexadecenoyl-[acyl-carrier protein]; Long-chain acyl-[acyl-carrier protein]; n-7 Unsaturated acyl-[acyl-carrier protein]

## Modules complete in this genome
* beta-Oxidation, acyl-CoA synthesis (M00086)
* Fatty acid biosynthesis, initiation (M00082)
* Fatty acid biosynthesis, elongation (M00083)

## Related pathways
* Citrate cycle (TCA cycle); Fatty acid degradation; beta-Alanine metabolism; Glycerolipid metabolism; Glycerophospholipid metabolism; Pyruvate metabolism; Lipoic acid metabolism
